One subsystem of B_xylanisolvens (behzadk/ParaGEM), a genome-scale metabolic model of an organism or community that the file does not name: 82 reactions and 51 genes.
The model file names no subsystems; reactions are grouped by the subsystem or pathway that their identifiers have in BiGG, VMH, KEGG or MetaCyc, so a group may be only a fragment of its pathway.

- H+ [extracellular space] + 2-Phosphoglycolate [extracellular space] <=> 2-Phosphoglycolate [cytosol] + H+ [cytosol]. 2 Phosphoglycolate transport inout via proton symport, no gene assigned.
- 3'-AMP [extracellular space] + H+ [extracellular space] <=> H+ [cytosol] + 3'-AMP [cytosol]. 3  AMP transport inout via proton symport, no gene assigned.
- 3'-cmp [extracellular space] + H+ [extracellular space] <=> H+ [cytosol] + 3'-cmp [cytosol]. 3  CMP transport in via proton symport, no gene assigned.
- 3'-GMP [extracellular space] + H+ [extracellular space] <=> H+ [cytosol] + 3'-GMP [cytosol]. Guanosine 3  phsophate transport inout via proton symport, no gene assigned.
- 3'-UMP [extracellular space] + H+ [extracellular space] <=> H+ [cytosol] + 3'-UMP [cytosol]. 3  UMP transport in via proton symport, no gene assigned.
- Adenosine [extracellular space] + H+ [extracellular space] => Adenosine [cytosol] + H+ [cytosol]. Adenosine transport in via proton symport, encoded by EIY88011_1.
- L-Arabinose [extracellular space] + H+ [extracellular space] <=> L-Arabinose [cytosol] + H+ [cytosol]. L-arabinose transport via proton symport, encoded by EIY87356_1.
- L-Asparagine [extracellular space] + H+ [extracellular space] <=> L-Asparagine [cytosol] + H+ [cytosol]. L asparagine reversible transport via proton symport, encoded by EIY86323_1.
- L-Aspartate [extracellular space] + H+ [extracellular space] <=> L-Aspartate [cytosol] + H+ [cytosol]. L aspartate reversible transport via proton symport, encoded by EIY86323_1.
- ATP [cytosol] + Calcium [cytosol] + H2O [cytosol] => ADP [cytosol] + H+ [cytosol] + Phosphate [cytosol] + Calcium [extracellular space]. Calcium efflux  via ABC system (EC 3.6.3, 3.6.3.8), encoded by EIY84122_1.
- ATP [cytosol] + Cadmium [cytosol] + H2O [cytosol] => ADP [cytosol] + H+ [cytosol] + Phosphate [cytosol] + Cadmium [extracellular space]. Cadmium transport out via ABC system (EC 3.6.3.46), encoded by EIY84137_1.
- Cadmium [cytosol] + H+ [extracellular space] + Potassium [extracellular space] => H+ [cytosol] + Potassium [cytosol] + Cadmium [extracellular space]. Cadminum transport out via antiport, encoded by EIY86579_1.
- ATP [cytosol] + H2O [cytosol] + Cellobiose [extracellular space] => ADP [cytosol] + H+ [cytosol] + Phosphate [cytosol] + Cellobiose [cytosol]. Cellobiose transport via ATP transporter, no gene assigned.
- ATP [cytosol] + H2O [cytosol] + Choline sulfate [extracellular space] => ADP [cytosol] + H+ [cytosol] + Phosphate [cytosol] + Choline sulfate [cytosol]. Choline sulfate transport in via ABC system, no gene assigned.
- Citrate [extracellular space] + H+ [extracellular space] + Nickel [extracellular space] => Citrate [cytosol] + H+ [cytosol] + Nickel [cytosol]. Citrate transport in via Ni complex, no gene assigned.
- Co2+ [cytosol] <=> Co2+ [extracellular space]. Cobalt (Co+2) transport via diffusion (extracellular to cytoplasm), encoded by EIY87916_1.
- ATP [cytosol] + Cu2+ [cytosol] + H2O [cytosol] => ADP [cytosol] + H+ [cytosol] + Phosphate [cytosol] + Cu2+ [extracellular space]. Copper export via ATPase (EC 3.6.3.4), encoded by EIY87042_1.
- Cys-Gly [extracellular space] + H+ [extracellular space] => Cys-Gly [cytosol] + H+ [cytosol]. Cys Gly transport in via symport, no gene assigned.
- ATP [cytosol] + H2O [cytosol] + L-Cystathionine [extracellular space] => ADP [cytosol] + L-Cystathionine [cytosol] + H+ [cytosol] + Phosphate [cytosol]. L cystine transport via ABC system, no gene assigned.
- Cytidine [extracellular space] + H+ [extracellular space] => Cytidine [cytosol] + H+ [cytosol]. Cytidine transport in via proton symport, encoded by EIY88011_1.
- D-Alanine [extracellular space] + H+ [extracellular space] <=> D-Alanine [cytosol] + H+ [cytosol]. D-alanine transport via proton symport, encoded by EIY88147_1.
- Dodecanoate (n-C12:0) [periplasm] + H+ [periplasm] => Dodecanoate (n-C12:0) [cytosol] + H+ [cytosol]. Dodecanoate transport via proton symport, no gene assigned.
- ATP [cytosol] + H2O [cytosol] + Fe2+ [extracellular space] => ADP [cytosol] + Fe2+ [cytosol] + H+ [cytosol] + Phosphate [cytosol]. Iron (II) transport via ABC system, encoded by EIY84395_1.
- ATP [cytosol] + H2O [cytosol] + 2 Citrate [extracellular space] + Fe3+ [extracellular space] => ADP [cytosol] + 2 Citrate [cytosol] + Fe3+ [cytosol] + H+ [cytosol] + Phosphate [cytosol]. Iron  III  dicitrate transport via ABC system, encoded by EIY84626_1.
- D-Galactose [extracellular space] + H+ [extracellular space] => D-Galactose [cytosol] + H+ [cytosol]. D galactose transport in via proton symport, encoded by EIY85513_1 or EIY87356_1.
- Phosphoenolpyruvate [cytosol] + Galactitol [extracellular space] => Galactitol 1-phosphate [cytosol] + Pyruvate [cytosol]. Galactitol transport via PEP:Pyr PTS, no gene assigned.
- D-Galacturonate [extracellular space] + H+ [extracellular space] <=> D-Galacturonate [cytosol] + H+ [cytosol]. D-galacturonate transport via proton symport, reversible, encoded by EIY88331_1.
- D-Gluconate [extracellular space] + H+ [extracellular space] <=> D-Gluconate [cytosol] + H+ [cytosol]. D-gluconate transport via proton symport, reversible, encoded by EIY86386_1.
- D-Glucuronate [extracellular space] + H+ [extracellular space] <=> D-Glucuronate [cytosol] + H+ [cytosol]. D-glucuronate transport via proton symport, reversible, encoded by EIY88331_1.
- ATP [cytosol] + H2O [cytosol] + Beta-1,3/1,4-glucan (Barley, n=6, Glc beta1->3,4 Glc) [extracellular space] => ADP [cytosol] + H+ [cytosol] + Phosphate [cytosol] + Beta-1,3/1,4-glucan (Barley, n=6, Glc beta1->3,4 Glc) [cytosol]. Glucan transport via ATP transporter, no gene assigned.
- ATP [cytosol] + H2O [cytosol] + Beta-1,3/1,4-glucan (Barley, n=4, Glc beta1->3,4 Glc) [extracellular space] => ADP [cytosol] + H+ [cytosol] + Phosphate [cytosol] + Beta-1,3/1,4-glucan (Barley, n=4, Glc beta1->3,4 Glc) [cytosol]. Glucan transport via ATP transporter, no gene assigned.
- L-Glutamate [extracellular space] + H+ [extracellular space] <=> L-Glutamate [cytosol] + H+ [cytosol]. L glutamate transport via proton symport  reversible, encoded by EIY86958_1.
- ATP [cytosol] + H2O [cytosol] + Glycine betaine [extracellular space] => ADP [cytosol] + Glycine betaine [cytosol] + H+ [cytosol] + Phosphate [cytosol]. Glycine betaine transport via ABC system, encoded by EIY84287_1 and EIY84288_1 and EIY84289_1.
- Glycine betaine [extracellular space] + H+ [extracellular space] <=> Glycine betaine [cytosol] + H+ [cytosol]. Glycine betaine transport via proton symport, reversible, no gene assigned.
- H+ [extracellular space] + Hexadecanoate (n-C16:0) [extracellular space] => H+ [cytosol] + Hexadecanoate (n-C16:0) [cytosol]. Hexadecanoate transport via proton symport, no gene assigned.
- H+ [periplasm] + Hexadecanoate (n-C16:0) [periplasm] => H+ [cytosol] + Hexadecanoate (n-C16:0) [cytosol]. Hexadecanoate transport via proton symport, encoded by EIY86308_1.
- H+ [extracellular space] + 4-Hydroxyphenylacetate [extracellular space] <=> H+ [cytosol] + 4-Hydroxyphenylacetate [cytosol]. Ydroxyphenylacetate transport in via proton symporter, no gene assigned.
- Indole 3 acetaldehyde [cytosol] <=> Indole 3 acetaldehyde [extracellular space]. Indoleacetaldehyde transport  extracellular, no gene assigned.
- H+ [extracellular space] + Inosine [extracellular space] => H+ [cytosol] + Inosine [cytosol]. Inosine transport in via proton symport, encoded by EIY88011_1.
- H+ [extracellular space] + Myo-Inositol [extracellular space] <=> H+ [cytosol] + Myo-Inositol [cytosol]. Inositol transport in via proton symport, no gene assigned.
- ATP [cytosol] + H2O [cytosol] + Potassium [extracellular space] => ADP [cytosol] + H+ [cytosol] + Potassium [cytosol] + Phosphate [cytosol]. Potassium ABC transporter (EC 3.6.3.12), encoded by EIY84772_1 and EIY84773_1 and EIY84774_1.
- Potassium [extracellular space] => Potassium [cytosol]. Potassium transport via uniport (facilitated diffusion), encoded by EIY88165_1.
- ATP [cytosol] + H2O [cytosol] + Laminaribiose [extracellular space] => ADP [cytosol] + H+ [cytosol] + Phosphate [cytosol] + Laminaribiose [cytosol]. Laminoribiose transport via ABC-transporter, no gene assigned.
- L-Lactate [cytosol] + Sodium [cytosol] + 2 H+ [extracellular space] + L-Malate [extracellular space] => 2 H+ [cytosol] + L-Malate [cytosol] + L-Lactate [extracellular space] + Sodium [extracellular space]. Malate HNa lactate antiporter, encoded by EIY87464_1.
- H+ [extracellular space] + L-Malate [extracellular space] <=> H+ [cytosol] + L-Malate [cytosol]. L malate reversible transport via proton symport, encoded by EIY86323_1.
- ATP [cytosol] + H2O [cytosol] + Maltose [extracellular space] => ADP [cytosol] + H+ [cytosol] + Maltose [cytosol] + Phosphate [cytosol]. Maltose transport via ABC system (EC 3.6.3.19), no gene assigned.
- ATP [cytosol] + H2O [cytosol] + Maltotriose [extracellular space] => ADP [cytosol] + H+ [cytosol] + Maltotriose [cytosol] + Phosphate [cytosol]. Maltotriose transport via ABC system (EC 3.6.3), no gene assigned.
- Phosphoenolpyruvate [cytosol] + D-Mannose [extracellular space] => D-Mannose 6-phosphate [cytosol] + Pyruvate [cytosol]. D-mannose transport via PEP:Pyr PTS, no gene assigned.
- ATP [cytosol] + H2O [cytosol] + Mannotetraose [extracellular space] => ADP [cytosol] + H+ [cytosol] + Phosphate [cytosol] + Mannotetraose [cytosol]. Mannotetraose transport via ABC transporter, no gene assigned.
- ATP [cytosol] + H2O [cytosol] + Magnesium [extracellular space] => ADP [cytosol] + H+ [cytosol] + Magnesium [cytosol] + Phosphate [cytosol]. Magnesium transport via ABC system (EC 3.6.3.2), encoded by EIY85367_1.
- Magnesium [extracellular space] => Magnesium [cytosol]. Magnesium transport in/out via permease (no H+), encoded by EIY87916_1 or EIY88254_1.
- ATP [cytosol] + H2O [cytosol] + Mn2+ [extracellular space] => ADP [cytosol] + H+ [cytosol] + Mn2+ [cytosol] + Phosphate [cytosol]. Manganese transport via ABC system (EC 3.6.3.35), encoded by EIY85006_1 and EIY85758_1 and EIY85759_1.
- H+ [extracellular space] + Mn2+ [extracellular space] => H+ [cytosol] + Mn2+ [cytosol]. Manganese transport in via proton symport, encoded by EIY86727_1.
- H+ [periplasm] + Ammonium [periplasm] => H+ [cytosol] + Ammonium [cytosol]. Ammonia ireversible transport (periplasm), encoded by EIY86523_1.
- H+ [periplasm] + Octadecanoate (n-C18:0) [periplasm] => H+ [cytosol] + Octadecanoate (n-C18:0) [cytosol]. Octadecanoate transport via proton symport, no gene assigned.
- H+ [periplasm] + Octadecenoate (n-C18:1) [periplasm] => H+ [cytosol] + Octadecenoate (n-C18:1) [cytosol]. Octadecenoate transport via proton symport, no gene assigned.
- H+ [extracellular space] + Phenylacetic acid [extracellular space] <=> H+ [cytosol] + Phenylacetic acid [cytosol]. PACt2r, no gene assigned.
- Phthiocerol dimycocerosate A (Mtb) [cytosol] => Phthiocerol dimycocerosate A (Mtb) [extracellular space]. Pdima translocase, no gene assigned.
- ATP [cytosol] + H2O [cytosol] + Phosphate [extracellular space] => ADP [cytosol] + H+ [cytosol] + 2 Phosphate [cytosol]. Phosphate transport via ABC system (EC 3.6.3.27), encoded by EIY84684_1 or (EIY84684_1 and EIY84685_1 and EIY84686_1 and EIY84687_1).
- 3 Sodium [extracellular space] + Phosphate [extracellular space] => 3 Sodium [cytosol] + Phosphate [cytosol]. Phosphate transport in/out via three Na+ symporter, encoded by EIY84125_1.
- ATP [cytosol] + H2O [cytosol] + L-Proline [extracellular space] => ADP [cytosol] + H+ [cytosol] + Phosphate [cytosol] + L-Proline [cytosol]. L-proline transport via ABC system, encoded by EIY84287_1 and EIY84288_1 and EIY84289_1.
- H+ [extracellular space] + Raffinose [extracellular space] => H+ [cytosol] + Raffinose [cytosol]. Raffinose transport in via proton symport, no gene assigned.
- 3 H+ [cytosol] + NAD+ [cytosol] + Ferredoxin (reduced form 4:2) [cytosol] => NADH [cytosol] + 2 H+ [extracellular space] + Ferredoxin (oxidized form 4:2) [cytosol]. Ferredoxin:NAD oxidoreductase ( 2 protons traslocation), encoded by EIY86737_1 and EIY86738_1 and EIY86739_1 and EIY86740_1 and EIY86741_1 and EIY86742_1.
- H+ [extracellular space] + Sulfate [extracellular space] => H+ [cytosol] + Sulfate [cytosol]. Sulfate transport in via proton symport, encoded by EIY86205_1.
- ATP [cytosol] + H2O [cytosol] + Spermidine [extracellular space] => ADP [cytosol] + H+ [cytosol] + Phosphate [cytosol] + Spermidine [cytosol]. Spermidine transport via ABC system (EC 3.6.3.31), encoded by EIY86607_1 and EIY86608_1 and EIY86609_1 and EIY86610_1.
- Sulfur [extracellular space] <=> Sulfur [cytosol]. Sulfur diffusion, spontaneous (no gene).
- H+ [cytosol] + Succinate [cytosol] => H+ [extracellular space] + Succinate [extracellular space]. Succinate efflux via proton symport, encoded by EIY84146_1.
- Phosphoenolpyruvate [cytosol] + Sucrose [extracellular space] => Pyruvate [cytosol] + Sucrose 6-phosphate [cytosol]. Sucrose transport via PEP:Pyr PTS, no gene assigned.
- H+ [extracellular space] + Thymidine [extracellular space] => H+ [cytosol] + Thymidine [cytosol]. Thymidine transport in via proton symport, encoded by EIY88011_1.
- H+ [extracellular space] + Thymine [extracellular space] <=> H+ [cytosol] + Thymine [cytosol]. Thymine transport inout via proton symport, no gene assigned.
- H+ [extracellular space] + Tmp [extracellular space] <=> H+ [cytosol] + Tmp [cytosol]. TMP transport inout via proton symport, no gene assigned.
- Phosphoenolpyruvate [cytosol] + Trehalose [extracellular space] => Pyruvate [cytosol] + Alpha,alpha'-Trehalose 6-phosphate [cytosol]. Trehalose transport via PEP:Pyr PTS (EC 2.7.1.69), no gene assigned.
- H+ [periplasm] + Tetradecanoate (n-C14:0) [periplasm] => H+ [cytosol] + Tetradecanoate (n-C14:0) [cytosol]. Tetradecanoate transport via proton symport, no gene assigned.
- H+ [extracellular space] + Uracil [extracellular space] => H+ [cytosol] + Uracil [cytosol]. Uracil transport in via proton symport, encoded by EIY86686_1.
- H+ [extracellular space] + Xanthine [extracellular space] => H+ [cytosol] + Xanthine [cytosol]. Xanthine transport in via proton symport, encoded by EIY88143_1.
- ATP [cytosol] + H2O [cytosol] + Xylotriose [extracellular space] => ADP [cytosol] + H+ [cytosol] + Phosphate [cytosol] + Xylotriose [cytosol]. Xylotriose ABC transport, no gene assigned.
- ATP [cytosol] + H2O [cytosol] + Xylan (4 backbone units, 1 glcur side chain) [extracellular space] => ADP [cytosol] + H+ [cytosol] + Phosphate [cytosol] + Xylan (4 backbone units, 1 glcur side chain) [cytosol]. Oligo-xylan ABC transport, no gene assigned.
- ATP [cytosol] + H2O [cytosol] + Xylobiose [extracellular space] => ADP [cytosol] + H+ [cytosol] + Phosphate [cytosol] + Xylobiose [cytosol]. Xylobiose ABC transport, no gene assigned.
- H+ [extracellular space] + D-Xylose [extracellular space] => H+ [cytosol] + D-Xylose [cytosol]. D-xylose transport in via proton symport, encoded by EIY86838_1 or EIY87356_1.
- Fe3+ [extracellular space] => Fe3+ [cytosol]. Ferric iron uptake, plasma membrane, no gene assigned.
- Zinc [cytosol] + H+ [extracellular space] + Potassium [extracellular space] => H+ [cytosol] + Potassium [cytosol] + Zinc [extracellular space]. Zinc transport out via antiport, encoded by EIY86579_1.
- ATP [cytosol] + H2O [cytosol] + Zinc [extracellular space] => ADP [cytosol] + H+ [cytosol] + Phosphate [cytosol] + Zinc [cytosol]. Zinc transport via ABC system (EC 3.6.3.5), encoded by EIY85006_1 and EIY85758_1 and EIY85759_1.

Subsystem: Transport